Cardiolipin Biosynthesis CL(16:0/18:0/i-18:0/i-20:0) (SMP0280457)

Organism: Mus musculus
Category: Metabolite Pathway / Metabolic

Description
Cardiolipin (CL) is an important component of the inner mitochondrial membrane where it constitutes about 20% of the total lipid composition. It is essential for the optimal function of numerous enzymes that are involved in mitochondrial energy metabolism (Wikipedia). Cardiolipin biosynthesis occurs mainly in the mitochondria, but there also exists an alternative synthesis route for CDP-diacylglycerol that takes place in the endoplasmic reticulum. This second route may supplement this pathway. All membrane-localized enzymes are coloured dark green in the image. First, dihydroxyacetone phosphate (or glycerone phosphate) from glycolysis is used by the cytosolic enzyme glycerol-3-phosphate dehydrogenase [NAD(+)] to synthesize sn-glycerol 3-phosphate. Second, the mitochondrial outer membrane enzyme glycerol-3-phosphate acyltransferase esterifies an acyl-group to the sn-1 position of sn-glycerol 3-phosphate to form 1-acyl-sn-glycerol 3-phosphate (lysophosphatidic acid or LPA). Third, the enzyme 1-acyl-sn-glycerol-3-phosphate acyltransferase converts LPA into phosphatidic acid (PA or 1,2-diacyl-sn-glycerol 3-phosphate) by esterifying an acyl-group to the sn-2 position of the glycerol backbone. PA is then transferred to the inner mitochondrial membrane to continue cardiolipin synthesis. Fourth, magnesium-dependent phosphatidate cytidylyltransferase catalyzes the conversion of PA into CDP-diacylglycerol. Fifth, CDP-diacylglycerol--glycerol-3-phosphate 3-phosphatidyltransferase synthesizes phosphatidylglycerophosphate (PGP). Sixth, phosphatidylglycerophosphatase and protein-tyrosine phosphatase dephosphorylates PGP to form phosphatidylglycerol (PG). Last, cardiolipin synthase catalyzes the synthesis of cardiolipin by transferring a phosphatidyl group from a second CDP-diacylglycerol to PG. It requires a divalent metal cation cofactor.

Proteins
Glycerol-3-phosphate dehydrogenase [NAD(+)], cytoplasmic (Gpd1, P13707); Glycerol-3-phosphate dehydrogenase [NAD(+)], cytoplasmic (Gpd1, Q5DTS5); 1-Acyl-sn-glycerol-3-phosphate acyltransferase epsilon (Agpat5, Q9D1E8); 1-acyl-sn-glycerol-3-phosphate acyltransferase epsilon (Agpat5, Q8CGN6); Phosphatidate cytidylyltransferase 2 (Cds2, Q99L43); Phosphatidate cytidylyltransferase 2 (Cds2, Q6NSU1); CDP-diacylglycerol--glycerol-3-phosphate 3-phosphatidyltransferase, mitochondrial (Pgs1, Q8BHF7); CDP-diacylglycerol--glycerol-3-phosphate 3-phosphatidyltransferase, mitochondrial (Pgs1, Q8R4R7); Phosphatidylglycerophosphatase and protein-tyrosine phosphatase 1 (Ptpmt1, Q66GT5); Phosphatidylglycerophosphatase and protein-tyrosine phosphatase 1 (Ptpmt1, Q9D622); Glycerol-3-phosphate acyltransferase; Cardiolipin synthase

Genes in the diagram
Gpam, Crls1

Metabolites
CDP-DG(16:0/18:0); CDP-DG(i-18:0/i-20:0); Coenzyme A; Cytidine monophosphate; Cytidine triphosphate; Dihydroxyacetone phosphate; Glycerol 3-phosphate; Hydrogen Ion; LysoPA(16:0/0:0); NAD; NADH; PA(16:0/18:0); PG(16:0/16:0); PGP(16:0/18:0); Phosphate; Pyrophosphate; Stearoyl-CoA; Water

Reactions among these elements
1. Dihydroxyacetone phosphate + NADH => Glycerol 3-phosphate + NAD; catalysed by Glycerol-3-phosphate dehydrogenase [NAD(+)], cytoplasmic (Gpd1)
2. LysoPA(16:0/0:0) + Stearoyl-CoA => PA(16:0/18:0) + Coenzyme A; catalysed by 1-Acyl-sn-glycerol-3-phosphate acyltransferase epsilon (Agpat5)
3. Cytidine triphosphate + PA(16:0/18:0) => Pyrophosphate + CDP-DG(16:0/18:0); catalysed by Phosphatidate cytidylyltransferase 2 (Cds2)
4. CDP-DG(16:0/18:0) + Glycerol 3-phosphate => PGP(16:0/18:0) + Cytidine monophosphate; catalysed by CDP-diacylglycerol--glycerol-3-phosphate 3-phosphatidyltransferase, mitochondrial (Pgs1)

References
PMID 3027100, PMID 3755721, PMID 3015943, PMID 1721057, PMID 16682971, PMID 16141072